Nitrotoluene degradation in Rothia dentocariosa
Subsystem of 2047.689 (emmamglass/PATHGENN), a genome-scale metabolic model of Rothia dentocariosa. It holds 3 reactions and 3 genes.
The model file names no subsystems; reactions are grouped by the subsystem or pathway that their identifiers have in BiGG, VMH, KEGG or MetaCyc, so a group may be only a fragment of its pathway.
Gene identifiers with a prefix, such as poi:BOP93_21200, appear to be sequence matches in KEGG and can belong to other species.

1. rxn07804, EC 1.-.-.-
   Trinitrotoluene + 2 NADPH + 2 H+ <=> 4-Hydroxylamino-2,6-dinitrotoluene + H2O + 2 NADP  (cytosol)
   Genes: poi:BOP93_21200 or mrs:Murru_2698 or mpl:Mpal_1679

2. rxn07807, EC 1.-.-.-
   2 NADH + 2 H+ + Trinitrotoluene <=> 2 NAD + H2O + 4-Hydroxylamino-2,6-dinitrotoluene  (cytosol)
   Genes: poi:BOP93_21200 or mrs:Murru_2698 or mpl:Mpal_1679

3. rxn07832, EC 1.-.-.-
   2 NADH + 2 H+ + Trinitrotoluene <=> 2-Hydroxylamino-4,6-dinitrotoluene + H2O + 2 NAD  (cytosol)
   Genes: poi:BOP93_21200 or mrs:Murru_2698 or mpl:Mpal_1679